290847.5 (emmamglass/PATHGENN): Reactions with no subsystem
Organism: Helicobacter pylori 51
123 reactions and 89 genes.
Gene identifiers with a prefix, such as hpd:KHP_0279, appear to be sequence matches in KEGG and can belong to other species.

1. tRNA-guanine:queuine tRNA-ribosyltransferase (rxn06485_c), EC 2.4.2.29
   Base Q + tRNA guanine <=> tRNA queuine + Guanine  (cytosol)
   Genes: hpd:KHP_0279 or psf:PSE_3210

2. (Deoxyribonucleotide)n:5'-phospho-(deoxyribonucleotide)m ligase (AMP-forming, NMN-forming) (rxn15043_c), EC 6.5.1.2
   DNA 5'-phosphate + NAD <=> Nicotinamide ribonucleotide + DNA + AMP  (cytosol)
   Genes: rum:CK1_05510 or hpd:KHP_0705

3. (Deoxyribonucleotide)n:5'-phospho-(deoxyribonucleotide)m ligase (AMP-forming) (rxn15042_c), EC 6.5.1.1
   DNA 5'-phosphate + ATP <=> PPi + AMP + DNA  (cytosol)
   Genes: mgos:DIU38_006105

4. Pled (rxn26310_c), EC 2.7.7.65
   2 GTP <=> cdiGMP + 2 PPi + 2 H+  (cytosol)
   Genes: fil:BN1229_v1_0342 or gao:A2G06_00385 or mev:Metev_1159 or spdr:G6053_08990 or dti:Desti_0042 or swo:Swol_0600

5. Phosphodiesterase (Misleading) (rxn26073_c), EC 3.1.4.52
   H2O + cdiGMP <=> 5'-Phosphoguanylyl(3'->5')guanosine + H+  (cytosol)
   Genes: zdf:AN401_00140 or mad:HP15_p187g91

6. Urea Amidohydrolase (rxn31388_c)
   2 Urea + 2 H2O => 2 CO2 + 3 NH3  (cytosol)
   Genes: hpo:HMPREF4655_20300 or hpd:KHP_0075

7. 2-oxoglutarate synthase (rxn31312_c), EC 1.2.7.3
   Succinyl-CoA + CO2 + H+ + Reducedferredoxin <=> 2-Oxoglutarate + CoA + Oxidizedferredoxin  (cytosol)
   Genes: hpd:KHP_0728 or hpd:KHP_0727 or hpo:HMPREF4655_21009 or hef:HPF16_0770

8. (FeFe)-hydrogenase (rxn35454_c), EC 1.12.7.2, 1.12.99.-
   2 H+ + 2 Reducedferredoxin <=> H2 + 2 Oxidizedferredoxin  (cytosol)
   Genes: atm:ANT_22050 or vai:BU251_04515

9. Threonine dehydrogenase (rxn13847_c)
   Acetyl-CoA + Glycine + H2 => CoA + L-Threonine  (cytosol)

10. Protein biosynthesis (protein_rxn)
   0.5 L-Alanine + 0.25 L-Arginine + 0.5 L-Asparagine + 0.5 L-Aspartate + 0.05 L-Cysteine + 0.25 L-Glutamine + 0.5 L-Glutamate + 0.5 Glycine + 0.05 L-Histidine + 0.5 L-Isoleucine + 0.5 L-Leucine + 0.5 L-Lysine + 0.25 L-Methionine + 0.5 L-Phenylalanine + 0.25 L-Proline + 0.5 L-Serine + 0.5 L-Threonine + 0.05 L-Tryptophan + 0.25 L-Tyrosine + 0.5 L-Valine + H2O + 20 ATP => Protein biosynthesis + 20 ADP + 20 Phosphate  (cytosol)

11. Biomass Reaction (biomass_GmNeg)
   0.4 Protein biosynthesis + 0.15 RNA transcription + 0.05 DNA replication + 0.05 Lipid + 0.2 Cofactor Pool + 20 H2O + 20 ATP => Biomass + 20 ADP + 20 Phosphate  (cytosol)

12. Protein synthesis (B. subtilis) (rxn05296_c)
   0.4928 L-Glutamate + 0.7723 Glycine + 0.5051 L-Alanine + 0.6114 L-Lysine + 0.2801 L-Aspartate + 0.3653 L-Arginine + 0.4928 L-Glutamine + 0.4091 L-Serine + 0.2145 L-Methionine + 0.1028 L-Tryptophan + 0.3329 L-Phenylalanine + 0.2097 L-Tyrosine + 0.1073 L-Cysteine + 0.6555 L-Leucine + 0.1546 L-Histidine + 0.3041 L-Proline + 0.2801 L-Asparagine + 0.5807 L-Valine + 0.3526 L-Threonine + 0.5107 L-Isoleucine <=> Protein  (cytosol)

13. protein synthesis reaction (rxn12192_c)
   4.2 ATP + 0.05 L-Lysyl-tRNA + 0.13 L-Alanyl-tRNA + 0.07 L-Leucyl-tRNA + 0.03 L-Arginyl-tRNA + 0.04 Gln-tRNA(Gln) + 0.2 Glycyl-tRNA(Gly) + 0.02 L-Methionyl-tRNA + 0.04 L-Seryl-tRNA(Ser) + 0.08 L-Valyl-tRNA(Val) + 0.04 L-Prolyl-tRNA(Pro) + 0.02 L-Tyrosyl-tRNA(Tyr) + 0.04 L-Aspartyl-tRNA(Asp) + 0.04 L-Glutamyl-tRNA-Glu + 0.01 L-Histidyl-tRNA(His) + 0.05 L-Threonyl-tRNA(Thr) + 0.02 L-Cysteinyl-tRNA(Cys) + 0.05 L-Isoleucyl-tRNA(Ile) + 0.04 Asn-tRNA(Asn) + 0.02 L-Phenylalanyl-tRNA(Phe) + 0.01 L-Tryptophanyl-tRNA(Trp) <=> 0.0988 Protein + 0.04 tRNA(Asn) + 4.2 ADP + 4.2 Phosphate + 0.02 tRNA(Tyr) + 0.13 tRNA(Ala) + 0.03 tRNA(Arg) + 0.04 tRNA(Asp) + 0.02 tRNA(Cys) + 0.04 tRNA(Gln) + 0.04 tRNA-Glu + 0.2 tRNA(Gly) + 0.01 tRNA(His) + 0.05 tRNA(Ile) + 0.07 tRNA(Leu) + 0.05 tRNA(Lys) + 0.02 tRNA(Met) + 0.02 tRNA(Phe) + 0.04 tRNA(Pro) + 0.04 tRNA(Ser) + 0.05 tRNA(Thr) + 0.01 tRNA(Trp) + 0.08 tRNA(Val)  (cytosol)

14. rxn05787 (rxn05787_c)
   Protein <=> L-Glutamyl-tRNA-Glu  (cytosol)

15. L Glutamate Trna Glu Ligase Amp Forming (rxn31475_c)
   33 ATP + 26 L-Glutamate + 12 tRNA-Glu <=> 22 PPi + 43 AMP + 39 H+ + 6 L-Glutamyl-tRNA-Glu  (cytosol)

16. Glutamyl-tRNA synthetase, mitochondrial (rxn13032_c)
   ATP + L-Glutamate <=> PPi + AMP + L-Glutamyl-tRNA-Glu  (cytosol)

17. rxn41598_c, EC 1.18.6.2
   40 H2O + 40 ATP + N2 + 12 Reduced-ferredoxins <=> 40 ADP + 40 Phosphate + 2 NH3 + 26 H+ + 3 H2 + 12 Oxidized-ferredoxins  (cytosol)

18. rxn41785_c, EC 1.17.1.11
   NAD + 2 Formate + 2 Oxidized-ferredoxins <=> NADH + 2 CO2 + H+ + 2 Reduced-ferredoxins  (cytosol)

19. N-Acetylmuramoyl-Ala amidohydrolase (rxn02875_c), EC 3.5.1.28
   N-Acetylmuramoyl-Ala + H2O <=> N-Acetyl-D-muramoate + L-Alanine  (cytosol)
   Genes: bmyc:DJ92_3771 or hpd:KHP_0555 or bcoh:BC6307_16085

20. aminopeptidase (met-ala) (rxn30247_c)
   L-met-L-ala + H2O <=> L-Alanine + L-Methionine  (cytosol)

21. rxn44344_c, EC 3.13.1.8
   H2O + S-Adenosyl-L-methionine <=> L-Methionine + H+ + Adenosine  (cytosol)

22. 3'(2'),5'-BISPHOSPHATE-NUCLEOTIDASE-RXN (rxn32810_c), EC 3.1.3.7
   Adenosine 3-5-bisphosphate + H2O => Phosphate + AMP  (cytosol)
   Genes: dal:Dalk_2742 or kst:KSMBR1_2007 or mgos:DIU38_022170

23. Atp:L-Selenomethione S-Adenosyltransferase (rxn03264_c), EC 2.5.1.6
   Selenomethionine + H2O + ATP <=> Se-Adenosylselenomethionine + Phosphate + PPi + H+  (cytosol)
   Genes: hpz:HPKB_0205

24. ATP:adenylylsulfate 3'-phosphotransferase (rxn03372_c), EC 2.7.1.25
   Adenylylselenate + ATP <=> 3'-Phosphoadenylylselenate + ADP + H+  (cytosol)
   Genes: ahu:A6A40_03165 or brk:CWS35_01960 or bra:BRADO1063 or pmob:HG718_01310

25. 3-octaprenyl-4-hydroxybenzoate carboxy-lyase (rxn31691_c), EC 4.1.1.-
   2-Octaprenylphenol + CO2 => 3-Octaprenyl-4-hydroxybenzoate + ADP  (cytosol)
   Genes: hpd:KHP_0960 or hpd:KHP_1327

26. Monocarboxylic acid amide amidohydrolase (rxn06522_c), EC 3.5.1.4
   Monocarboxylic acid amide + H2O <=> NH3 + Carboxylic acid  (cytosol)
   Genes: vei:Veis_0353 or hpa:HPAG1_0296

27. Phosphatidylcholine Acylhydrolase (rxn05962_c), EC 3.1.1.5
   Lecithin + 2 H2O <=> Glycerophosphocholine + 2 Carboxylic acid + 2 H+  (cytosol)

28. Phospholipase B (Phosphatidylcholine), Yeast-Specific (Extracellular) (rxn30421_c)
   H2O + 0.005 Lecithin <=> H+ + 0.27 Palmitate + 0.5 Glycerophosphocholine + 0.05 ocdca + 0.02 Decanoate + 0.06 ddca + 0.1 Myristic acid + 0.17 hexadecenoate + 0.24 octadecenoate + 0.09 octadecynoate  (cytosol)

29. Phospholipase A2 (phosphatidylethanolamine, n-C18:0) (periplasm) (rxn09156_c), EC 3.1.1.4
   phosphatidylethanolamine dioctadecanoyl + H2O <=> ocdca + 3 H+ + L-2-Lysophosphatidylethanolamine  (cytosol)

30. 2-acyl-glycerophospho-glycerol acyltransferase (n-C18:0) (rxn07965_c), EC 2.3.1.40
   2-Acyl-sn-glycero-3-phosphoglycerol octadecanoyl + ATP + ocdca <=> Phosphatidylglycerol dioctadecanoyl + PPi + AMP + H+  (cytosol)

31. phosphatidylglycerol phosphate phosphatase (n-C18:0) (rxn39056_c), EC 3.1.3.27
   Phosphatidylglycerophosphate dioctadecanoyl + H2O <=> Phosphatidylglycerol dioctadecanoyl + Phosphate + H+  (cytosol)

32. Lipid composition (lipid_rxn)
   0.005 Phosphatidylglycerophosphate ditetradecanoyl + 0.005 Phosphatidylglycerophosphate dihexadecanoyl + 0.005 Diglucosyl-1,2 dimyristoylglycerol + 0.005 Monoglucosyl-1,2 dimyristoylglycerol + 0.005 Phosphatidylglycerol dioctadecanoyl + 0.005 Diglucosyl-1,2 dipalmitoylglycerol + 0.005 Monoglucosyl-1,2 dipalmitoylglycerol => Lipid  (cytosol)

33. Lysophospholipase L2 (2-acylglycerophosphoglycerol, n-C18:0) (rxn08850_c), EC 3.1.1.5
   H2O + 2-Acyl-sn-glycero-3-phosphoglycerol octadecanoyl <=> Glycerophosphoglycerol + H+ + ocdca  (cytosol)

34. (18:1) Desaturase (rxn33907_c), EC 1.14.99.-
   NADH + O2 + H+ + ocdca <=> octadecenoate + 2 H2O + NAD  (cytosol)

35. rxn45209_c
   ATP + ocdca + ACP <=> PPi + AMP  (cytosol)

36. Laurate-[Acyl-Carrier-Protein] Ligase (rxn08020_c), EC 6.2.1.20
   ddca + ATP + ACP <=> PPi + AMP + H+ + Dodecanoyl-ACP  (cytosol)

37. fatty-acyl-ACP synthase (n-C14:1ACP), mitochondrial (rxn09434_c)
   3 NADPH + O2 + 2 H+ + Dodecanoyl-ACP + Malonyl-acyl-carrierprotein- <=> 3 H2O + 3 NADP + CO2 + ACP + Tetradecenoyl-ACP  (cytosol)

38. acyl-ACP:1-acyl-sn-glycerol-3-phosphate 2-O-acyltransferase (rxn14402_c), EC 2.3.1.51
   Acyl-[acyl-carrier protein] + 1-Acyl-sn-glycerol 3-phosphate <=> 1,2-diacyl-sn-glycerol 3-phosphate + ACP  (cytosol)
   Genes: hpd:KHP_0053

39. Phosphatidic acid synthase (Ecoli) (rxn10109_c)
   Octadecenoyl-ACP + 0.14 Hexadecenoyl-ACP + 0.72 Palmitoyl-ACP + 0.1 Tetradecenoyl-ACP + Glycerol-3-phosphate + 0.04 Myristoyl-ACP <=> 1,2-diacyl-sn-glycerol 3-phosphate + 2 ACP  (cytosol)

40. glycoprotein-phosphatidylinositol phosphatidohydrolase (rxn07123_c), EC 3.1.4.50
   H2O <=> 1,2-diacyl-sn-glycerol 3-phosphate  (cytosol)

41. acyl-ACP:sn-glycerol-3-phosphate 1-O-acyltransferase (rxn14401_c), EC 2.3.1.15
   Glycerol-3-phosphate + Acyl-[acyl-carrier protein] <=> 1-Acyl-sn-glycerol 3-phosphate + ACP  (cytosol)
   Genes: hpo:HMPREF4655_20106 or hpd:KHP_0200

42. Butyryl [Acyl Carrier Protein] Malonyl [Acyl Carrier Protein] C Acyltransferase Decarboxylating (rxn31460_c)
   18 H+ + 15 Butyryl-ACP + 4 Malonyl-acyl-carrierprotein- <=> 4 CO2 + 4 3-Oxohexanoyl-[acp] + 15 ACP  (cytosol)

43. 1-tetradecanoyl-sn-glycerol 3-phosphate O-acyltransferase (n-C14:0) (rxn08084_c), EC 2.3.1.51
   1-tetradecanoyl-sn-glycerol 3-phosphate + H+ + Myristoyl-ACP <=> 1,2-ditetradecanoyl-sn-glycerol 3-phosphate + ACP  (cytosol)

44. Fatty acid biosynthesis (n-C18:2) (rxn30458_c)
   14 NADPH + 13 H+ + Acetoacetyl-ACP + 7 Malonyl-acyl-carrierprotein- <=> Octadecynoyl-ACP + 8 H2O + 14 NADP + 7 CO2 + 7 ACP  (cytosol)

45. fatty-acyl-ACP hydrolase (rxn09454_c), EC 3.1.2.14
   H2O + Octadecynoyl-ACP <=> octadecynoate + ACP  (cytosol)

46. glycerol-3-phosphate acyltransferase (C14:0) (rxn08547_c), EC 2.3.1.15
   Glycerol-3-phosphate + Myristoyl-ACP <=> ACP + 1-tetradecanoyl-sn-glycerol 3-phosphate  (cytosol)

47. rxn11310 (rxn11310_c)
   15 NADPH + 15 H+ + 8 Malonyl-acyl-carrierprotein- + Acyl-[acyl-carrier protein] <=> 8 H2O + 15 NADP + 8 CO2 + 8 ACP + Octadecenoyl-ACP  (cytosol)

48. fatty-acyl-ACP synthase (n-C16:1ACP), mitochondrial (rxn09430_c)
   3 NADPH + O2 + 2 H+ + Myristoyl-ACP + Malonyl-acyl-carrierprotein- <=> 3 H2O + 3 NADP + CO2 + ACP + Hexadecenoyl-ACP  (cytosol)

49. rxn47701_c
   ATP + L-Glutamate + ACP <=> PPi + AMP  (cytosol)

50. Lysophospholipase L1 (2-acylglycerophosphotidate, n-C14:0) (periplasm) (rxn08797_c), EC 3.1.1.5
   H2O + 1-tetradecanoyl-sn-glycerol 3-phosphate <=> H+ + Glycerol-3-phosphate + Myristic acid  (cytosol)

51. Phosphatidylglycerol synthase (n-C18:0) (rxn09113_c), EC 2.7.8.5
   Glycerol-3-phosphate + CDP-1,2-dioctadecanoylglycerol <=> CMP + Phosphatidylglycerophosphate dioctadecanoyl  (cytosol)

52. Phosphatidylglycerol synthase (n-C14:0) (rxn09109_c), EC 2.7.8.5
   CDP-1,2-ditetradecanoylglycerol + Glycerol-3-phosphate <=> CMP + Phosphatidylglycerophosphate ditetradecanoyl  (cytosol)

53. Phosphatidylglycerol synthase (n-C16:0) (rxn09111_c), EC 2.7.8.5
   Glycerol-3-phosphate + CDP-1,2-dihexadecanoylglycerol <=> CMP + Phosphatidylglycerophosphate dihexadecanoyl  (cytosol)

54. fatty acid synthase (n-C16:1) (rxn10665_c)
   Myristic acid + 3 NADPH + O2 + 4 H+ + Malonyl-CoA <=> hexadecenoate + 3 H2O + 3 NADP + CoA + CO2  (cytosol)

55. diacylglycerol kinase (n-C14:0) (rxn08295_c), EC 2.7.1.107
   ATP + 1,2-Diacyl-sn-glycerol ditetradecanoyl <=> ADP + 1,2-ditetradecanoyl-sn-glycerol 3-phosphate  (cytosol)

56. CDP-Diacylglycerol pyrophostatase (n-C14:0) (rxn08200_c), EC 3.6.1.26
   CDP-1,2-ditetradecanoylglycerol + H2O <=> CMP + H+ + 1,2-ditetradecanoyl-sn-glycerol 3-phosphate  (cytosol)

57. Cytochrome C Oxidase (rxn33884_c), EC 1.7.2.1, 1.9.3.1
   4 Cytochrome c2+ + O2 + 4 H+ <=> 4 Cytochrome c3+ + 2 H2O  (cytosol)
   Genes: nga:Ngar_c25640 or hhy:Halhy_4875 or gst:HW35_16095 or gim:F1728_07330

58. ATP:N-acetyl-D-glucosamine 1-phosphotransferase (rxn15882_c), EC 2.7.1.162
   ATP + N-Acetyl-beta-D-glucosamine <=> 2-acetamido-2-deoxy-1-O-phosphonato-alpha-D-glucopyranose + ADP + H+  (cytosol)
   Genes: psf:PSE_0650

59. 4-(phosphonooxy)threonine:NAD oxidoreductase (rxn11663_c), EC 1.1.1.262
   NAD + 4-(Phosphonooxy)-threonine => NADH + CO2 + 3-Amino-2-oxopropyl phosphate  (cytosol)
   Genes: rhj:HZY79_12550 or hpy:HP1583

60. L-lysine:[tRNA(Ile2)]-cytidine34 ligase (AMP-forming) (rxn16439_c), EC 6.3.4.19
   [tRNA(Ile2)]-cytidine34 + ATP + L-Lysine <=> [tRNA(Ile2)]-lysidine34 + H2O + PPi + AMP  (cytosol)
   Genes: fma:FMG_0996 or hpd:KHP_0599

61. Plastoquinol:oxidized-plastocyanin oxidoreductase (rxn12059_c), EC 1.10.9.1
   Plastoquinol-9 + 2 Oxidized plastocyanin <=> Plastoquinone A + 2 Reduced plastocyanin + 2 H+  (cytosol)
   Genes: gbm:Gbem_1088

62. Plastoquinol:oxidized-plastocyanin oxidoreductase (rxn11995_c), EC 1.10.9.1
   Plastoquinol-1 + 2 Oxidized plastocyanin <=> Plastoquinone-1 + 2 H+ + 2 Reduced plastocyanin  (cytosol)
   Genes: gbm:Gbem_1088

63. (5-L-Glutamyl)-Peptide:Se-Methylselenocysteine 5-Glutamyltransferase (rxn06817_c), EC 2.3.2.2
   Se-Methylselenocysteine + (5-L-Glutamyl)-peptide <=> 5-L-Glutamyl-Se-methylselenocysteine + Peptide  (cytosol)
   Genes: hpd:KHP_1017

64. gamma-glutamyltranspeptidase family protein (rxn31675_c), EC 2.3.2.2
   Leukotriene C4 + H2O <=> LTD4 + 2-Aminoglutaric acid  (cytosol)
   Genes: hpd:KHP_1017

65. Gamma Glutamyl Beta Aminopropiononitrile Amidohydrolase (rxn31443_c)
   2-Aminoglutaric acid + H+ + L-3-Cyanoalanine => gamma-Glutamyl-3-aminopropiononitrile + H2O + CO2  (cytosol)
   Genes: hpd:KHP_1017

66. Aconitate Hydratase, Glyoxysome (rxn35518_c), EC 4.2.1.3
   Citrate <=> Isocitrate  (cytosol)
   Genes: hpd:KHP_0548

67. [enzyme]-S-sulfanylcysteine:tRNA-uridine sulfurtransferase(ATP-hydrolysing) (rxn14132_c), EC 2.8.1.4
   tRNA uridine + C15812 + ATP <=> C15811 + tRNA containing s2U + PPi + AMP  (cytosol)
   Genes: hpd:KHP_1227 or hpd:KHP_0011

68. tRNA uridine 5-carboxymethylaminomethyl modification (rxn14208_c)
   5-Formyltetrahydrofolate + tRNA containing s2U + Glycine + AH2 <=> tRNA containing cnm5s2U + H2O + Tetrahydrofolate + A  (cytosol)
   Genes: elt:FGE20_10190 or hpd:KHP_0213 or dte:Dester_0727 or hpd:KHP_1303 or blq:L21SP5_01077 or sgq:SGLAD_v1c10220 or sck:SCITRI_001916

69. R08589_c (rxn31546_c)
   14 1,4-Dihydroxy-6-naphthoate + 25 H+ => 12 Cyclic de-hypoxanthine futalosine  (cytosol)
   Genes: hpd:KHP_0151

70. L-1-Pyrroline-3-hydroxy-5-carboxylate:NAD+ oxidoreductase (rxn31682_c), EC 1.5.1.12
   2 H2O + NAD + 3-Hydroxy-L-1-pyrroline-5-carboxylate => (2S,4R)-2-amino-4-hydroxypentanedioate + NADH + ADP  (cytosol)
   Genes: hpd:KHP_0065

71. L-1-Pyrroline-3-hydroxy-5-carboxylate:NADP+ oxidoreductase (rxn31683_c), EC 1.5.1.12
   2 H2O + NADP + 3-Hydroxy-L-1-pyrroline-5-carboxylate => NADPH + ADP + (2S,4R)-2-amino-4-hydroxypentanedioate  (cytosol)
   Genes: hpd:KHP_0065

72. CTP: 2-C-Methyl-D-erythritol 4-phosphate cytidylyltransferase (rxn31708_c), EC 2.7.7.60
   4--cytidine5-diphospho-2-C-methyl-D-erythritol + PPi => ADP + CTP + 2-C-methyl-D-erythritol4-phosphate  (cytosol)
   Genes: hpd:KHP_0415

73. CTP,CTP,ATP:tRNA cytidylyl,cytidylyl,adenylyltransferase (rxn16219_c), EC 2.7.7.72
   tRNA precursor + ATP + 2 CTP <=> tRNA with a 3' CCA end + 3 PPi  (cytosol)
   Genes: psor:RSJ16_14500

74. ATP:tRNA adenylyltransferase (rxn16223_c), EC 2.7.7.72
   tRNA with a 3' CC + ATP <=> PPi + H+ + tRNA with a 3' CCA end  (cytosol)
   Genes: psor:RSJ16_14500

75. CTP:tRNA cytidylyltransferase (rxn16220_c), EC 2.7.7.72
   CTP + tRNA precursor <=> tRNA with a 3' cytidine + PPi  (cytosol)
   Genes: psor:RSJ16_14500

76. CTP:tRNA cytidylyltransferase (rxn16221_c), EC 2.7.7.72
   CTP + tRNA with a 3' cytidine <=> tRNA with a 3' CC + PPi + H+  (cytosol)
   Genes: psor:RSJ16_14500

77. RNA transcription (rna_rxn)
   0.5 CTP + 0.5 UTP + 2 ATP + 0.5 GTP + H2O => RNA transcription + 2 ADP + 2 Phosphate + PPi  (cytosol)

78. Methanol Hydrogen Peroxide Oxidoreductase (rxn31397_c), EC 1.11.1.21, 1.11.1.6, 1.11.1.7
   Methanol + H2O2 => Formaldehyde + 2 H2O  (cytosol)
   Genes: hpd:KHP_0457 or hpd:KHP_0449

79. 4-Carboxy-4-hydroxy-2-oxoadipate hydro-lyase (rxn03272_c), EC 4.2.1.80
   4-Carboxy-4-hydroxy-2-oxoadipate <=> 4-Carboxy-2-oxo-3-hexenedioate + H2O  (cytosol)
   Genes: ebw:BWG_0239

80. Nicotinate Nucleotide Pyrophosphate Phosphoribosyltransferase Carboxylating (rxn31437_c)
   H+ + 5 PRPP + 3 Quinolinate => 13 CO + 6 PPi + 3 Nicotinate ribonucleotide  (cytosol)
   Genes: hpd:KHP_0047

81. O3-Acetyl-L-serine acetate-lyase (adding hydrogen sulfide) (rxn33241_c), EC 2.5.1.47, 2.5.1.49
   H2S2O3 + O-Acetyl-L-serine + trdrd <=> Sulfite + Acetate + H+ + L-Cysteine + trdox  (cytosol)
   Genes: hpd:KHP_0110

82. biotin synthase (ala-L producing) (rxn10089_c)
   L-Cysteine + Dethiobiotin => L-Alanine + 2 H+ + BIOT  (cytosol)

83. Cofactor Pool (cofactor_rxn)
   0.005 Pyridoxol + 0.005 Folate + 0.005 Mn2+ + 0.005 Na+ + 0.005 Ca2+ + 0.005 K+ + 0.005 Cl- + 0.005 BIOT + 0.005 PAN + 0.005 Nicotinamide + 0.005 ABEE + 0.005 Riboflavin + 0.005 Thiamin + 0.005 Co2+ + 0.005 Mg + 0.005 Fe2+ + 0.005 Acetyl-CoA + 0.0005 CoA + 0.0005 FAD + 0.005 NAD + 0.005 NADH + 0.005 NADP + 0.005 NADPH + 0.005 ATP + 0.005 ADP + 0.5 Phosphate + 0.005 PPi + 0.005 GTP + 0.005 GDP => Cofactor Pool  (cytosol)

84. R02818 (rxn15366_c)
   L-Cysteine => L-Serine  (cytosol)

85. L-serine:tRNASec ligase (AMP-forming) (rxn31730_c), EC 6.1.1.11
   tRNA(Sec) + ATP + L-Serine <=> 2 ADP + PPi + AMP + L-Seryl-tRNA(Sec)  (cytosol)
   Genes: hpd:KHP_1331

86. Phosphatidylserine syntase (n-C18:0) (rxn09210_c), EC 2.7.8.8
   CDP-1,2-dioctadecanoylglycerol + L-Serine <=> phosphatidylserine dioctadecanoyl + CMP + 2 H+  (cytosol)

87. Phosphatidylserine decarboxylase (n-C18:0) (rxn09202_c), EC 4.1.1.65
   phosphatidylserine dioctadecanoyl + 2 H+ <=> CO2 + phosphatidylethanolamine dioctadecanoyl  (cytosol)

88. 3-Methyl-2-Oxobutanoate:Lipoamide Oxidoreductase(Decarboxylating And Acceptor-2-Methylpropanoylating) (rxn30541_c), EC 1.2.4.4
   H+ + 3-Methyl-2-oxobutanoate + Lipoamide => S-(2-Methylpropionyl)-dihydrolipoamide + CO2  (cytosol)
   Genes: vbs:EGM51_15505

89. 2-oxoisovalerate dehydrogenase, putative / 3-methyl-2-oxobutanoate dehydrogenase, putative / branched-chain alpha-keto acid dehydrogenase E1 alpha subunit, putative (rxn31250_c), EC 1.2.4.4
   2-Oxo-3-methylvalerate + H+ + Lipoamide <=> S-(2-Methylbutanoyl)-dihydrolipoamide + CO2  (cytosol)
   Genes: vbs:EGM51_15505

90. 4-Methyl-2-Oxopentanoate:[Dihydrolipoyllysine-Residue (2-Methylpropanoyl)Transferase] Lipoyllysine 2-Oxidoreductase (Decarboxylating, Acceptor-2-Methylpropanoylating) (rxn06031_c), EC 1.2.4.4
   4MOP + Lipoamide <=> S-(3-Methylbutanoyl)-dihydrolipoamide-E + CO2  (cytosol)
   Genes: vbs:EGM51_15505

91. Glucose 6-Phosphate Dehydrogenase (G6P-A) (rxn35355_c), EC 1.1.1.49
   NADP + 6-O-phosphonato-alpha-D-glucopyranose <=> NADPH + H+ + 6-phospho-D-glucono-1-5-lactone  (cytosol)
   Genes: hpd:KHP_1001

92. NADH:(quinone-acceptor) oxidoreductase (rxn06429_c), EC 1.6.5.2
   Vitamin K + NADH + H+ <=> Reduced Vitamin K + NAD  (cytosol)
   Genes: nfl:COO91_09406

93. dTDPglucose 4-epimerase (rxn32605_c), EC 5.1.3.2
   dTDPglucose <=> dTDP-galactose  (cytosol)
   Genes: hpd:KHP_0995

94. Dolichyl-Diphosphooligosaccharide:Protein-L-Asparagine Oligopolysaccharidotransferase (rxn06620_c), EC 2.4.1.119, 2.4.99.18
   Protein asparagine + Oligosaccharide-PP-Dol <=> Glycoprotein with the oligosaccharide chain attached by N-glycosyl linkage to protein L-asparagine + Dolichyl diphosphate  (cytosol)
   Genes: nev:NTE_03038

95. Malate Oxidase (rxn20161_c), EC 1.1.3.3
   O2 + L-Malate => H2O2 + Oxaloacetate  (cytosol)
   Genes: hpd:KHP_0090

96. Acylphosphatase (rxn34191_c), EC 3.6.1.7
   H2O + 1,3-Bisphospho-D-glycerate => Phosphate + H+ + 3-Phosphoglycerate  (cytosol)
   Genes: vdi:Vdis_1790

97. Purine-Nucleoside:Phosphate Ribosyltransferase (rxn01684_c), EC 2.4.2.1
   Purine + Ribose 1-phosphate => Nebularine + Phosphate  (cytosol)
   Genes: grl:LPB144_01320 or hpd:KHP_1075

98. 1.3.1.10-RXN (rxn37889_c), EC 1.3.1.104, 1.3.1.39
   NADP + Acyl-[acyl-carrier protein] <=> trans-2,3-Dehydroacyl-[acyl-carrier protein] + NADPH + H+  (cytosol)
   Genes: hpd:KHP_0194

99. acyl-CoA:malonyl-CoA C-acyltransferase (decarboxylating, oxoacyl- (rxn05017_c), EC 2.3.1.161
   Dihydromonacolin L => 11 NADPH + S-Adenosyl-L-methionine + Acetyl-CoA + 10 H+ + 8 Malonyl-CoA  (cytosol)

100. S-adenosyl-L-methionine:rRNA (guanine-N2-)-methyltransferase (rxn07214_c), EC 2.1.1.171, 2.1.1.172, 2.1.1.173
   rRNA + S-Adenosyl-L-methionine <=> rRNA containing N2-methylguanine + S-Adenosyl-homocysteine  (cytosol)
   Genes: hpd:KHP_0518 or sto:STK_04030 or sde:Sde_1918 or tpro:Ga0080559_TMP1388

101. S-Adenosyl-L-methionine:tRNA (guanine-N1-)-methyltransferase (rxn11548_c)
   S-Adenosyl-L-methionine + tRNA guanine <=> tRNA containing N1-methylguanine + S-Adenosyl-homocysteine + H+  (cytosol)
   Genes: hpd:KHP_1044

102. precorrin-6Y C5,15-methyltransferase (decarboxylating) (rxn04051_c), EC 2.1.1.132
   Cobalt-precorrin 6B + 2 S-Adenosyl-L-methionine <=> Cobalt-precorrin 8 + CO2 + 2 S-Adenosyl-homocysteine + H+  (cytosol)
   Genes: pbq:C3V37_02295

103. Glycine/Sarcosine/Dimethylglycine N-Methyltransferase (rxn23650_c), EC 2.1.1.162
   3 S-Adenosyl-L-methionine + Glycine <=> 3 S-Adenosyl-homocysteine + 3 H+ + BET  (cytosol)

104. Acetyl-Coa Carboxylase (Biotin-Dependent) (rxn34705_c), EC 6.4.1.2
   Acetyl-CoA + Carboxybiotin-carboxyl-carrier protein <=> Malonyl-CoA + Holo-[carboxylase]  (cytosol)
   Genes: hpd:KHP_0762 or hpd:KHP_0888

105. biotin carboxylase (rxn34708_c), EC 6.3.4.14
   ATP + H2CO3 + Holo-[carboxylase] <=> Carboxybiotin-carboxyl-carrier protein + ADP + Phosphate + H+  (cytosol)
   Genes: hpd:KHP_0986

106. Minor Teichoic Acid Synthesis (N=30) (rxn05263_c)
   30 UDP-N-acetyl-D-galactosamine + 30 H2O + 30 UDP-glucose <=> tcam + 30 UDP + 60 H+ + 30 UMP  (cytosol)

107. TECA4S (rxn10197_c)
   H2O + 30 UDP-glucose + 30 UDP-N-acetyl-D-galactosamine <=> 30 UDP + 30 H+ + 30 UMP + tcam  (cytosol)

108. myristoyl-UDP-glucosyltransferase (monoglucosyl) (rxn10281_c)
   1,2-Diacyl-sn-glycerol ditetradecanoyl + UDP-glucose <=> UDP + Monoglucosyl-1,2 dimyristoylglycerol  (cytosol)

109. myristoyl-UDP-glucosyltransferase (diglucosyl) (rxn10272_c)
   UDP-glucose + Monoglucosyl-1,2 dimyristoylglycerol <=> UDP + Diglucosyl-1,2 dimyristoylglycerol  (cytosol)

110. choline oxidase (rxn11744_c), EC 1.1.3.17
   H2O + 2 O2 + Choline => BET + 2 H2O2 + H+  (cytosol)

111. CDP diacylglycerol inositon 3-phosphatidyltransferase (rxn10737_c)
   CDP-1,2-dihexadecanoylglycerol + L-Inositol <=> 1-Phosphatidyl-myo-inositol + CMP + H+  (cytosol)

112. phospholipase C (rxn10633_c)
   H2O + 1-Phosphatidyl-myo-inositol <=> H+ + Inositol 1-phosphate + 1,2-Diacyl-sn-glycerol dihexadecanoyl  (cytosol)

113. palmitoyl-UDP-glucosyltransferase (monoglucosyl) (rxn10280_c)
   1,2-Diacyl-sn-glycerol dihexadecanoyl + UDP-glucose <=> UDP + Monoglucosyl-1,2 dipalmitoylglycerol  (cytosol)

114. palmitoyl-UDP-glucosyltransferase (diglucosyl) (rxn10271_c)
   Monoglucosyl-1,2 dipalmitoylglycerol + UDP-glucose <=> Diglucosyl-1,2 dipalmitoylglycerol + UDP  (cytosol)

115. DNA replication (dna_rxn)
   dATP + 0.5 dCTP + TTP + 0.5 dGTP + 4 ATP + H2O => DNA replication + 4 ADP + 4 Phosphate + PPi  (cytosol)

116. aminopeptidase (gly-asn) (rxn30245_c)
   gly-L-asn + H2O <=> Glycine + L-Asparagine  (cytosol)

117. rxn06477 (rxn06477_c)
   Cycloartenol <=> Zymosterol  (cytosol)

118. rxn03190 (rxn03190_c), EC 1.1.1.170, 1.1.1.270, 1.14.13.72
   2 CO2 + Zymosterol => 6 NADPH + 6 O2 + 6 H+  (cytosol)

119. protoporphyrinogen oxidase (anaerobic) (rxn09180_c), EC 1.3.3.4
   3 Fumarate + ProtoporphyrinogenIX <=> 3 Succinate + Protoporphyrin  (cytosol)

120. Ferrochelatase, mitochondrial (rxn12990_c)
   Protoporphyrin <=> Heme  (cytosol)

121. pyridoxine 5'-phosphate oxidase (anaerboic (rxn09071_c)
   NAD + Pyridoxine phosphate <=> NADH + Pyridoxal phosphate + H+  (cytosol)

122. rxn40643_c, EC 1.14.14.47
   4 O2 + 2 L-Arginine + 4 H+ + 3 Reduced-flavodoxins <=> 4 H2O + 2 Citrulline + 2 NO + 3 Oxidized-flavodoxins  (cytosol)

123. rxn40941_c, EC 6.3.2.18
   Histamine + ATP + L-Glutamate => ADP + Phosphate + H+  (cytosol)